Beta oxidation of unsaturated fatty acids (n-7) (peroxisomal) in Homo sapiens
Subsystem of Generic genome-scale metabolic model of Homo sapiens (QuantitativeBiology/ai-hackathon-humangem), a genome-scale metabolic model of Homo sapiens. It holds 8 reactions and 9 genes.

1. acyl-CoA oxidase ((13Z)-eicosenoyl-CoA), EC 1.3.3.6
   (13Z)-eicosenoyl-CoA + FAD -> FADH2 + trans,cis-2,13-eicosadienoyl-CoA  (peroxisome)
   Genes: ACOX3 or ACOX1

2. enoyl-CoA hydratase (trans,cis-2,13-eicosadienoyl-CoA), EC 4.2.1.17
   H2O + trans,cis-2,13-eicosadienoyl-CoA -> 3(S)-hydroxy-13-cis-eicosenoyl-CoA  (peroxisome)
   Genes: HADHA and EHHADH and ECI1 and ECI2

3. 3-hydroxyacyl-CoA dehydrogenase (3(S)-hydroxy-13-cis-eicosenoyl-CoA), EC 1.1.1.35, 1.1.1.211
   3(S)-hydroxy-13-cis-eicosenoyl-CoA + NAD+ -> 3-oxo-13-cis-eicosenoyl-CoA + H+ + NADH  (peroxisome)
   Genes: ACAA1 and EHHADH and HSD17B4

4. acetyl-CoA C-acyltransferase (3-oxo-13-cis-eicosenoyl-CoA), EC 2.3.1.16
   3-oxo-13-cis-eicosenoyl-CoA + CoA -> acetyl-CoA + cis-vaccenoyl-CoA  (peroxisome)
   Genes: ACAA1 and MYO5B

5. acyl-CoA oxidase (cis-vaccenoyl-CoA), EC 1.3.3.6
   cis-vaccenoyl-CoA + FAD -> FADH2 + trans,cis-octadeca-2,11-dienoyl-CoA  (peroxisome)
   Genes: ACOX3 or ACOX1

6. enoyl-CoA hydratase (trans,cis-octadeca-2,11-dienoyl-CoA), EC 4.2.1.17
   H2O + trans,cis-octadeca-2,11-dienoyl-CoA -> (S)-3-hydroxy-11-cis-octadecenoyl-CoA  (peroxisome)
   Genes: HADHA and EHHADH and ECI1 and ECI2

7. 3-hydroxyacyl-CoA dehydrogenase ((S)-3-hydroxy-11-cis-octadecenoyl-CoA), EC 1.1.1.35, 1.1.1.211
   (S)-3-hydroxy-11-cis-octadecenoyl-CoA + NAD+ -> 3-oxo-11-cis-octadecenoyl-CoA + H+ + NADH  (peroxisome)
   Genes: ACAA1 and EHHADH and HSD17B4

8. acetyl-CoA C-acyltransferase (3-oxo-11-cis-octadecenoyl-CoA), EC 2.3.1.16
   3-oxo-11-cis-octadecenoyl-CoA + CoA -> acetyl-CoA + palmitoleoyl-CoA  (peroxisome)
   Genes: ACAA1 and MYO5B